One subsystem of Gut microbiome atlas model msp_0698, a genome-scale metabolic model of Faecalitalea cylindroides (metagenomic species pangenome msp_0698): 5 reactions.
The model file names no subsystems; reactions are grouped by the subsystem or pathway that their identifiers have in BiGG, VMH, KEGG or MetaCyc, so a group may be only a fragment of its pathway.

1. rxn03644, EC 5.-.-.-
   D-arabino-6-Phospho-hex-3-ulose ⇌ D-fructose-6-phosphate  (cytosol)

2. ATP:D-fructose-6-phosphate 1-phosphotransferase, EC 2.7.1.11
   ATP + D-fructose-6-phosphate → ADP + D-fructose-1,6-bisphosphate  (cytosol)

3. D-Fructose-1,6-bisphosphate D-glyceraldehyde-3-phosphate-lyase, EC 4.1.2.13
   D-fructose-1,6-bisphosphate ⇌ Glycerone-phosphate + Glyceraldehyde3-phosphate  (cytosol)

4. S-(hydroxymethyl)glutathione dehydrogenase, EC 1.1.1.284
   NAD + S-(Hydroxymethyl)glutathione → NADH + H+ + S-Formylglutathione  (cytosol)

5. Hydrogen:(acceptor) oxidoreductase, EC 1.12.98.1
   Coenzyme F420 + H2 → Reduced coenzyme F420  (cytosol)

Subsystem: Methane metabolism